One subsystem of AGORA2 Acinetobacter lwoffii WJ10621, a genome-scale metabolic model of Acinetobacter lwoffii WJ10621, version 2.01: 9 reactions and 6 genes.

- D-Fructose 1-phosphate ⇌ Dihydroxyacetone phosphate + D-Glyceraldehyde in the cytosol. D-Fructose 1-Phosphate D-Glyceraldehyde-3-Phosphate-Lyase (EC 4.1.2.13), encoded by g.23426.CDS.861. Rhea 30854; KEGG R02568; MetaNetX MNXR99460.
- ATP + D-Glyceraldehyde → ADP + Glyceraldehyde 3-phosphate + H+ in the cytosol. Triokinase (EC 2.7.1.28), encoded by g.23426.CDS.1250. KEGG R01059; MetaNetX MNXR104940.
- ATP + L-fucose → ADP + L-Fucose 1-phosphate + H+ in the cytosol. Fucokinase (EC 2.7.1.52), encoded by g.23426.CDS.2286. MetaNetX MNXR99595.
- GDP + H+ + D-Mannose 1-phosphate → GDP-alpha-D-mannose(2-) + phosphate in the cytosol. Mannose-1-Phosphate Guanylyltransferase (GDP) (EC 2.7.7.22), no gene assigned. Rhea 12908; KEGG R00883; MetaNetX MNXR101376.
- D-Mannose ⇌ D-Fructose in the cytosol. mannose isomerase, no gene assigned.
- D-glucose ⇌ D-Fructose in the cytosol. xylose isomerase (EC 5.3.1.5), encoded by g.23426.CDS.2630. MetaNetX MNXR93649.
- ITP(3-) + D-Mannose → H+ + IDP(3-) + D-Mannose 6-phosphate in the cytosol. Hexokinase (EC 2.7.1.1), no gene assigned. KEGG R01327; MetaNetX MNXR105328.
- D-Mannose 6-phosphate ⇌ D-Fructose 6-phosphate in the cytosol. Mannose-6-Phosphate Isomerase (EC 5.3.1.8), no gene assigned. KEGG R01819; MetaNetX MNXR101382.
- D-Mannose 1-phosphate → D-Mannose 6-phosphate in the cytosol. PMANMi, encoded by g.23426.CDS.1290 or g.23426.CDS.2530.

Subsystem: Fructose and mannose metabolism